One subsystem of model_rs_dm (Subasree514/Flux_Simulations), a genome-scale metabolic model of an organism or community that the file does not name: 7 reactions.

1. sulfhydryl radical
   OXYGEN-MOLECULE + Sulfhydryl Radical <-> H+ + sulfur dioxide anion radical  (cytoplasm)

2. hydrated sulfur dioxide
   H2O + sulfur dioxide <-> H+ + Bisulfite  (cytoplasm)

3. so3 reaction
   H+ + Sulfite <-> Bisulfite  (cytoplasm)

4. Trithionate thiosulfohydrolase
   H2O + trithionate <-> H+ + Sulfate + Thiosulfate  (cytoplasm)

5. Thiosulfate/3-mercaptopyruvate sulfurtransferase 1, Mitochondrial, EC 2.8.1.1
   Hydrogen Cyanide + Thiosulfate -> H+ + Sulfite + Thiocyanate  (mitochondrion)

6. Thiosulfate sulfurtransferase 16, chloroplastic, EC 2.8.1.1
   Hydrogen Cyanide + Thiosulfate -> H+ + Sulfite + Thiocyanate  (plastid)

7. Thiosulfate/3-mercaptopyruvate sulfurtransferase 2,Cytoplasmic, EC 2.8.1.1
   Thiosulfate + Hydrogen Cyanide -> H+ + Thiocyanate + Sulfite  (cytoplasm)

Subsystem: Sulfur metabolism